Folate biosynthesis - Cellvibrio sp. KY-GH-1
KEGG pathway ceg00790
Organism: Cellvibrio sp. KY-GH-1 (Prokaryotes > Bacteria > other Gammaproteobacteria > Cellvibrio)
Derived from the reference map by orthology, which does not show that the pathway is active here.
Class: Metabolism > Metabolism of cofactors and vitamins

## Tetrahydrofolate biosynthesis, GTP => THF (module M00126, complete in this genome)
(1) GTP => Formamidopyrimidine nucleoside triphosphate. GTP + H2O <=> Formamidopyrimidine nucleoside triphosphate (R00428, EC 3.5.4.16). Catalysed by GTP cyclohydrolase IA: folE (D0C16_02770).
(2) Formamidopyrimidine nucleoside triphosphate => 2,5-Diaminopyrimidine nucleoside triphosphate. Formamidopyrimidine nucleoside triphosphate + H2O <=> 2,5-Diaminopyrimidine nucleoside triphosphate + Formate (R05046, EC 3.5.4.16). Catalysed by GTP cyclohydrolase IA: folE.
(3) 2,5-Diaminopyrimidine nucleoside triphosphate <=> 2,5-Diamino-6-(5'-triphosphoryl-3',4'-trihydroxy-2'-oxopentyl)-amino-4-oxopyrimidine (R05048, EC 3.5.4.16). Catalysed by GTP cyclohydrolase IA: folE.
(4) 2,5-Diamino-6-(5'-triphosphoryl-3',4'-trihydroxy-2'-oxopentyl)-amino-4-oxopyrimidine => 7,8-Dihydroneopterin 3'-triphosphate. 7,8-Dihydroneopterin 3'-triphosphate + H2O <=> 2,5-Diamino-6-(5'-triphosphoryl-3',4'-trihydroxy-2'-oxopentyl)-amino-4-oxopyrimidine (R04639, EC 3.5.4.16). Catalysed by GTP cyclohydrolase IA: folE.
(5) 7,8-Dihydroneopterin 3'-triphosphate => Dihydroneopterin phosphate. Reaction R04638. No gene is listed for this step.
(6) Dihydroneopterin phosphate => 7,8-Dihydroneopterin. Reaction R04621. No gene is listed for this step.
Alternative to steps 5-6: 7,8-Dihydroneopterin 3'-triphosphate => 7,8-Dihydroneopterin. 7,8-Dihydroneopterin 3'-triphosphate + 3 H2O <=> 7,8-Dihydroneopterin + 3 Orthophosphate (R04620, EC 3.1.3.1). Catalysed by alkaline phosphatase D: D0C16_02325.
(7) 7,8-Dihydroneopterin => 6-(Hydroxymethyl)-7,8-dihydropterin. 7,8-Dihydroneopterin <=> Glycolaldehyde + 6-(Hydroxymethyl)-7,8-dihydropterin (R03504, EC 4.1.2.25). Catalysed by 7,8-dihydroneopterin aldolase/epimerase/oxygenase: folB (D0C16_12240).
(8) 6-(Hydroxymethyl)-7,8-dihydropterin => 6-Hydroxymethyl-7,8-dihydropterin diphosphate. ATP + 6-(Hydroxymethyl)-7,8-dihydropterin <=> AMP + 6-Hydroxymethyl-7,8-dihydropterin diphosphate (R03503, EC 2.7.6.3). Catalysed by 2-amino-4-hydroxy-6-hydroxymethyldihydropteridine diphosphokinase: folK (D0C16_12235), folK (D0C16_13725).
(9) From the product of step 7: 6-(Hydroxymethyl)-7,8-dihydropterin => Dihydropteroate. 6-(Hydroxymethyl)-7,8-dihydropterin + 4-Aminobenzoate <=> Dihydropteroate + H2O (R03066, EC 2.5.1.15). Catalysed by dihydropteroate synthase: folP (D0C16_09345).
(10) From the product of step 8: 6-Hydroxymethyl-7,8-dihydropterin diphosphate => Dihydropteroate. 6-Hydroxymethyl-7,8-dihydropterin diphosphate + 4-Aminobenzoate <=> Diphosphate + Dihydropteroate (R03067, EC 2.5.1.15). Catalysed by dihydropteroate synthase: folP.
(11) Dihydropteroate => Dihydrofolate. ATP + Dihydropteroate + L-Glutamate <=> ADP + Orthophosphate + Dihydrofolate (R02237, EC 6.3.2.12, 6.3.2.17). Catalysed by dihydrofolate synthase / folylpolyglutamate synthase: D0C16_06040.
(12) Dihydrofolate <=> Tetrahydrofolate. Tetrahydrofolate + NAD+ <=> Dihydrofolate + NADH + H+ (R00936, EC 1.5.1.3). Catalysed by dihydrofolate reductase: D0C16_14475. Alternatively: Tetrahydrofolate + NADP+ <=> Dihydrofolate + NADPH + H+ (R00939, EC 1.5.1.3). Catalysed by dihydrofolate reductase: D0C16_14475.

## PreQ1 biosynthesis, GTP => 7-Aminomethyl-7-deazaguanine (module M00988, complete in this genome)
(1) GTP => Formamidopyrimidine nucleoside triphosphate. Reaction R00428 (folE), as in step 1 of module M00126.
(2) Formamidopyrimidine nucleoside triphosphate => 2,5-Diaminopyrimidine nucleoside triphosphate. Reaction R05046 (folE), as in step 2 of module M00126.
(3) 2,5-Diaminopyrimidine nucleoside triphosphate => 2,5-Diamino-6-(5'-triphosphoryl-3',4'-trihydroxy-2'-oxopentyl)-amino-4-oxopyrimidine. Reaction R05048 (folE), as in step 3 of module M00126.
(4) 2,5-Diamino-6-(5'-triphosphoryl-3',4'-trihydroxy-2'-oxopentyl)-amino-4-oxopyrimidine => 7,8-Dihydroneopterin 3'-triphosphate. Reaction R04639 (folE), as in step 4 of module M00126.
(5) 7,8-Dihydroneopterin 3'-triphosphate => 6-Carboxy-5,6,7,8-tetrahydropterin. 7,8-Dihydroneopterin 3'-triphosphate + H2O <=> 6-Carboxy-5,6,7,8-tetrahydropterin + Acetaldehyde + Triphosphate (R09959, EC 4.1.2.50). Catalysed by 6-pyruvoyltetrahydropterin/6-carboxytetrahydropterin synthase: D0C16_04115.
(6) 6-Carboxy-5,6,7,8-tetrahydropterin => 7-Carboxy-7-carbaguanine. 6-Carboxy-5,6,7,8-tetrahydropterin <=> 7-Carboxy-7-carbaguanine + Ammonia (R10002, EC 4.3.99.3). Catalysed by 7-carboxy-7-deazaguanine synthase: queE (D0C16_22230).
(7) 7-Carboxy-7-carbaguanine => 7-Cyano-7-carbaguanine. 2 ATP + Ammonia + 7-Carboxy-7-carbaguanine <=> 2 AMP + 2 Diphosphate + 7-Cyano-7-carbaguanine (R09978, EC 6.3.4.20). Catalysed by 7-cyano-7-deazaguanine synthase: queC (D0C16_22235).
(8) 7-Cyano-7-carbaguanine => 7-Aminomethyl-7-carbaguanine. 7-Aminomethyl-7-carbaguanine + 2 NADP+ <=> 7-Cyano-7-carbaguanine + 2 NADPH + 2 H+ (R07605, EC 1.7.1.13). Catalysed by 7-cyano-7-deazaguanine reductase: queF (D0C16_24185).

## Molybdenum cofactor biosynthesis, GTP => molybdenum cofactor (module M00880, complete in this genome)
(1) GTP => (8S)-3',8-Cyclo-7,8-dihydroguanosine 5'-triphosphate. GTP + S-Adenosyl-L-methionine + Reduced acceptor <=> (8S)-3',8-Cyclo-7,8-dihydroguanosine 5'-triphosphate + 5'-Deoxyadenosine + L-Methionine + Acceptor (R09394, EC 4.1.99.22). Catalysed by GTP 3',8-cyclase: moaA (D0C16_04590), moaA (D0C16_14935).
(2) (8S)-3',8-Cyclo-7,8-dihydroguanosine 5'-triphosphate => Precursor Z. (8S)-3',8-Cyclo-7,8-dihydroguanosine 5'-triphosphate + H2O <=> Precursor Z + Diphosphate (R11372, EC 4.6.1.17). Catalysed by cyclic pyranopterin monophosphate synthase: moaC (D0C16_04600), moaC (D0C16_05155).
(3) Precursor Z => Molybdopterin. Precursor Z + 2 Thiocarboxy-[sulfur-carrier protein] <=> Molybdopterin + 2 Sulfur-carrier protein (R09395, EC 2.8.1.12). Catalysed by molybdopterin synthase catalytic subunit: D0C16_04610, moaE (D0C16_05145).
(4) Molybdopterin => Adenylated molybdopterin. ATP + Molybdopterin <=> Diphosphate + Adenylated molybdopterin (R09726, EC 2.7.7.75). Catalysed by molybdopterin adenylyltransferase: moaB (D0C16_04595), moaB (D0C16_14940).
(5) Adenylated molybdopterin => Molybdoenzyme molybdenum cofactor. Adenylated molybdopterin + Molybdate <=> Molybdoenzyme molybdenum cofactor + AMP + H2O (R09735, EC 2.10.1.1). Catalysed by molybdopterin molybdotransferase: D0C16_04625, D0C16_07860.

## Further reactions
GTP => 2,5-Diamino-6-(5-phospho-D-ribosylamino)pyrimidin-4(3H)-one. GTP + 4 H2O <=> Formate + 2,5-Diamino-6-(5-phospho-D-ribosylamino)pyrimidin-4(3H)-one + 2 Orthophosphate (R00425, EC 3.5.4.25). Catalysed by GTP cyclohydrolase II: ribA (D0C16_09385); 3,4-dihydroxy 2-butanone 4-phosphate synthase / GTP cyclohydrolase II: ribB (D0C16_09410).
7,8-Dihydroneopterin 3'-triphosphate => 6-Pyruvoyltetrahydropterin. 7,8-Dihydroneopterin 3'-triphosphate <=> 6-Pyruvoyltetrahydropterin + Triphosphate (R04286, EC 4.2.3.12). Catalysed by 6-pyruvoyltetrahydropterin/6-carboxytetrahydropterin synthase: D0C16_04115.
7,8-Dihydroneopterin => 7,8-Dihydroxanthopterin. 7,8-Dihydroneopterin + Oxygen <=> 7,8-Dihydroxanthopterin + Formate + Glycolaldehyde (R11037, EC 1.13.11.81). Catalysed by 7,8-dihydroneopterin aldolase/epimerase/oxygenase: folB.
7,8-Dihydroneopterin <=> 7,8-Dihydromonapterin (R11073, EC 5.1.99.8). Catalysed by 7,8-dihydroneopterin aldolase/epimerase/oxygenase: folB.
Dihydrofolate <=> Folate. Dihydrofolate + NAD+ <=> Folate + NADH + H+ (R02235, EC 1.5.1.3). Catalysed by dihydrofolate reductase: D0C16_14475.
Folate => Tetrahydrofolate. Tetrahydrofolate + 2 NAD+ <=> Folate + 2 NADH + 2 H+ (R00937, EC 1.5.1.3). Catalysed by dihydrofolate reductase: D0C16_14475.
Tetrahydrofolate <=> THF-L-glutamate. ATP + Tetrahydrofolate + L-Glutamate <=> ADP + Orthophosphate + THF-L-glutamate (R00942, EC 6.3.2.17). Catalysed by dihydrofolate synthase / folylpolyglutamate synthase: D0C16_06040.
Folate => Tetrahydrofolate. Tetrahydrofolate + 2 NADP+ <=> Folate + 2 NADPH + 2 H+ (R00940, EC 1.5.1.3). Catalysed by dihydrofolate reductase: D0C16_14475.
Dihydrofolate <=> Folate. Dihydrofolate + NADP+ <=> Folate + NADPH + H+ (R02236, EC 1.5.1.3). Catalysed by dihydrofolate reductase: D0C16_14475.
4a-Hydroxytetrahydrobiopterin => Dihydrobiopterin. 4a-Hydroxytetrahydrobiopterin <=> Dihydrobiopterin + H2O (R04734, EC 4.2.1.96). Catalysed by 4a-hydroxytetrahydrobiopterin dehydratase: D0C16_23460.
7,8-Dihydrobiopterin => Tetrahydrobiopterin. Tetrahydrobiopterin + NADP+ <=> 7,8-Dihydrobiopterin + NADPH + H+ (R11765, EC 1.5.1.3, 1.5.1.33). Catalysed by dihydrofolate reductase: D0C16_14475; pteridine reductase: D0C16_12225.
Molybdoenzyme molybdenum cofactor => Guanylyl molybdenum cofactor. Molybdoenzyme molybdenum cofactor + GTP <=> Guanylyl molybdenum cofactor + Diphosphate (R11581, EC 2.7.7.77). Catalysed by molybdenum cofactor guanylyltransferase: mobA (D0C16_04575), mobA (D0C16_09085).
Molybdoenzyme molybdenum cofactor => Cytidylyl molybdenum cofactor. Molybdoenzyme molybdenum cofactor + CTP <=> Cytidylyl molybdenum cofactor + Diphosphate (R11582, EC 2.7.7.76). Catalysed by molybdenum cofactor cytidylyltransferase: D0C16_20285.
Chorismate => 4-Amino-4-deoxychorismate. Chorismate + L-Glutamine <=> 4-Amino-4-deoxychorismate + L-Glutamate (R01716, EC 2.6.1.85). Catalysed by para-aminobenzoate synthetase component I: pabB (D0C16_03420).
4-Amino-4-deoxychorismate => 4-Aminobenzoate. 4-Amino-4-deoxychorismate <=> 4-Aminobenzoate + Pyruvate (R05553, EC 4.1.3.38). Catalysed by 4-amino-4-deoxychorismate lyase: pabC (D0C16_02160).
Biopterin => Tetrahydrobiopterin. Tetrahydrobiopterin + 2 NADP+ <=> Biopterin + 2 NADPH + 2 H+ (R01812, EC 1.5.1.33). Catalysed by pteridine reductase: D0C16_12225.
Biopterin => 7,8-Dihydrobiopterin. 7,8-Dihydrobiopterin + NADP+ <=> Biopterin + NADPH + H+ (R12644, EC 1.5.1.33). Catalysed by pteridine reductase: D0C16_12225.
THF-polyglutamate <=> THF-polyglutamate. ATP + THF-polyglutamate(n) + L-Glutamate <=> ADP + Orthophosphate + THF-polyglutamate(n+1) (R04241, EC 6.3.2.17). Catalysed by dihydrofolate synthase / folylpolyglutamate synthase: D0C16_06040.

## Modules complete in this genome
Tetrahydrofolate biosynthesis, GTP => THF (M00126)
Molybdenum cofactor biosynthesis, GTP => molybdenum cofactor (M00880)
PreQ1 biosynthesis, GTP => 7-Aminomethyl-7-deazaguanine (M00988)
